AGORA2 Streptococcus pneumoniae GA44194: Drug metabolism
Organism: Streptococcus pneumoniae GA44194
5 reactions and 3 genes.

reaction | equation | compartment | EC | gene rule | PMID
Chloramphenicol Microbiota nitroreduction | Chloramphenicol + H+ + NADPH <-> H2O + NADP+ + Nitrosochloramphenicol | cytosol | - | 760821.3.569.peg | -
Clonazepam Microbiota nitroreduction | Clonazepam + 3 H+ + 3 NADPH <-> 7-Aminoclonazepam + 2 H2O + 3 NADP+ | cytosol | - | 760821.3.569.peg | -
Cytidine Deaminase (Gemcitabine) | Gemcitabine + H2O + H+ -> 2,2-Difluorodeoxyuridine + Ammonium | cytosol | - | 760821.3.782.peg | -
B-Galactosidase (Lactulose), Extracellular | H2O + Lactulose -> D-Fructose + D-Galactose | extracellular space | - | 760821.3.600_8.peg | -
Nitrazepam Microbiota nitroreduction | 3 H+ + 3 NADPH + Nitrazepam, Benzalin, Neozepam <-> 7-Amino Nitrozepam + 2 H2O + 3 NADP+ | cytosol | - | 760821.3.569.peg | -